# Biosynthesis of amino acids - Haloplanus rubicundus CBA1113
KEGG pathway haj01230
Organism: Haloplanus rubicundus CBA1113 (Prokaryotes > Archaea > Methanobacteriota > Haloplanus)
Genes are placed on KEGG's reference pathway by orthology. The organism may not use every step.
Class: Pathway map

This map presents a modular architecture of the biosynthesis pathways of twenty amino acids, which may be viewed as consisting of the core part and its extensions. The core part is the KEGG module for conversion of three-carbon compounds from glyceraldehyde-3P to pyruvate, together with the pathways around serine and glycine. This KEGG module is the most conserved one in the KEGG MODULE database and is found in almost all the completely sequenced genomes. The extensions are the pathways containing the reaction modules RM001, RM033, RM032, and RM002 for biosynthesis of branched-chain amino acids (left) and basic amino acids (bottom), and the pathways for biosynthesis of histidine and aromatic amino acids (top right). It is interesting to note that the so-called essential amino acids that cannot be synthesized in human and other organisms generally appear in these extensions. Furthermore, the bottom extension of basic amino acids appears to be most divergent containing multiple pathways for lysine biosynthesis and multiple gene sets for arginine biosynthesis.

## Valine/isoleucine biosynthesis, pyruvate => valine / 2-oxobutanoate => isoleucine (module M00019, complete in this genome)
(1) Pyruvate => (S)-2-Acetolactate. (S)-2-Acetolactate + CO2 <=> 2 Pyruvate (R00226, EC 2.2.1.6). Catalysed by acetolactate synthase I/II/III large subunit: DU500_01500, DU500_05310, ilvB (DU500_06035), ilvB (DU500_13665); acetolactate synthase I/III small subunit: DU500_13660.
(2) (S)-2-Acetolactate <=> 3-Hydroxy-3-methyl-2-oxobutanoic acid (R05071, EC 1.1.1.86). Catalysed by ketol-acid reductoisomerase: DU500_13655.
(3) 3-Hydroxy-3-methyl-2-oxobutanoic acid => (R)-2,3-Dihydroxy-3-methylbutanoate. (R)-2,3-Dihydroxy-3-methylbutanoate + NADP+ <=> 3-Hydroxy-3-methyl-2-oxobutanoic acid + NADPH + H+ (R04440, EC 1.1.1.86). Catalysed by ketol-acid reductoisomerase: DU500_13655.
* Alternative to steps 2-3: (S)-2-Acetolactate => (R)-2,3-Dihydroxy-3-methylbutanoate. (R)-2,3-Dihydroxy-3-methylbutanoate + NADP+ <=> (S)-2-Acetolactate + NADPH + H+ (R04439, EC 1.1.1.86). Catalysed by ketol-acid reductoisomerase: DU500_13655.
(4) (R)-2,3-Dihydroxy-3-methylbutanoate => 3-Methyl-2-oxobutanoic acid. (R)-2,3-Dihydroxy-3-methylbutanoate <=> 3-Methyl-2-oxobutanoic acid + H2O (R04441, EC 4.2.1.9). Catalysed by dihydroxy-acid dehydratase: ilvD (DU500_16850).
(5) 3-Methyl-2-oxobutanoic acid <=> L-Valine. L-Valine + 2-Oxoglutarate <=> 3-Methyl-2-oxobutanoic acid + L-Glutamate (R01214, EC 2.6.1.42). Catalysed by branched-chain amino acid aminotransferase: DU500_05355, DU500_09680, DU500_16970.
(6) New starting compound: 2-Oxobutanoate => (S)-2-Aceto-2-hydroxybutanoate. Pyruvate + 2-Oxobutanoate <=> (S)-2-Aceto-2-hydroxybutanoate + CO2 (R08648, EC 2.2.1.6). Catalysed by acetolactate synthase I/II/III large subunit: DU500_01500, DU500_05310, ilvB; acetolactate synthase I/III small subunit: DU500_13660.
(7) (S)-2-Aceto-2-hydroxybutanoate <=> (R)-3-Hydroxy-3-methyl-2-oxopentanoate (R05069, EC 1.1.1.86). Catalysed by ketol-acid reductoisomerase: DU500_13655.
(8) (R)-3-Hydroxy-3-methyl-2-oxopentanoate => (R)-2,3-Dihydroxy-3-methylpentanoate. (R)-2,3-Dihydroxy-3-methylpentanoate + NADP+ <=> (R)-3-Hydroxy-3-methyl-2-oxopentanoate + NADPH + H+ (R05068, EC 1.1.1.86). Catalysed by ketol-acid reductoisomerase: DU500_13655.
(9) (R)-2,3-Dihydroxy-3-methylpentanoate => (S)-3-Methyl-2-oxopentanoic acid. (R)-2,3-Dihydroxy-3-methylpentanoate <=> (S)-3-Methyl-2-oxopentanoic acid + H2O (R05070, EC 4.2.1.9). Catalysed by dihydroxy-acid dehydratase: ilvD.
(10) (S)-3-Methyl-2-oxopentanoic acid <=> L-Isoleucine. L-Isoleucine + 2-Oxoglutarate <=> (S)-3-Methyl-2-oxopentanoic acid + L-Glutamate (R02199, EC 2.6.1.42). Catalysed by branched-chain amino acid aminotransferase: DU500_05355, DU500_09680, DU500_16970.

## Glycolysis, core module involving three-carbon compounds (module M00002, complete in this genome)
(1) Glycerone phosphate <=> D-Glyceraldehyde 3-phosphate. D-Glyceraldehyde 3-phosphate <=> Glycerone phosphate (R01015, EC 5.3.1.1). Catalysed by triosephosphate isomerase (TIM): tpiA (DU500_09305).
(2) D-Glyceraldehyde 3-phosphate <=> 3-Phospho-D-glyceroyl phosphate. D-Glyceraldehyde 3-phosphate + Orthophosphate + NAD+ <=> 3-Phospho-D-glyceroyl phosphate + NADH + H+ (R01061, EC 1.2.1.59). Catalysed by glyceraldehyde-3-phosphate dehydrogenase (NAD(P)+) (phosphorylating): DU500_01365, DU500_03125. Alternatively: D-Glyceraldehyde 3-phosphate + Orthophosphate + NADP+ <=> 3-Phospho-D-glyceroyl phosphate + NADPH + H+ (R01063, EC 1.2.1.59). Catalysed by glyceraldehyde-3-phosphate dehydrogenase (NAD(P)+) (phosphorylating): DU500_01365, DU500_03125.
(3) 3-Phospho-D-glyceroyl phosphate <=> 3-Phospho-D-glycerate. ATP + 3-Phospho-D-glycerate <=> ADP + 3-Phospho-D-glyceroyl phosphate (R01512, EC 2.7.2.3). Catalysed by phosphoglycerate kinase: DU500_01375.
(4) 3-Phospho-D-glycerate <=> 2-Phospho-D-glycerate. 2-Phospho-D-glycerate <=> 3-Phospho-D-glycerate (R01518, EC 5.4.2.11, 5.4.2.12). Catalysed by 2,3-bisphosphoglycerate-independent phosphoglycerate mutase: DU500_16375; 2,3-bisphosphoglycerate-dependent phosphoglycerate mutase: DU500_02640.
(5) 2-Phospho-D-glycerate <=> Phosphoenolpyruvate. 2-Phospho-D-glycerate <=> Phosphoenolpyruvate + H2O (R00658, EC 4.2.1.11). Catalysed by enolase 1/2/3: DU500_02615, DU500_06555, DU500_13255.
(6) Phosphoenolpyruvate => Pyruvate. ATP + Pyruvate <=> ADP + Phosphoenolpyruvate (R00200, EC 2.7.1.40). Catalysed by pyruvate kinase: pyk (DU500_07120).

## Tryptophan biosynthesis, chorismate => tryptophan (module M00023, complete in this genome)
(1) Chorismate => Anthranilate. Chorismate + Ammonia <=> Anthranilate + Pyruvate + H2O (R00985, EC 4.1.3.27). Catalysed by anthranilate synthase component I: trpE (DU500_15135), pabB (DU500_16960); anthranilate synthase component II: DU500_15130, DU500_16965. Alternatively: Chorismate + L-Glutamine <=> Anthranilate + Pyruvate + L-Glutamate (R00986, EC 4.1.3.27). Catalysed by anthranilate synthase component I: trpE, pabB; anthranilate synthase component II: DU500_15130, DU500_16965.
(2) Anthranilate => N-(5-Phospho-D-ribosyl)anthranilate. N-(5-Phospho-D-ribosyl)anthranilate + Diphosphate <=> Anthranilate + 5-Phospho-alpha-D-ribose 1-diphosphate (R01073, EC 2.4.2.18). Catalysed by anthranilate phosphoribosyltransferase: DU500_03045, trpD (DU500_15145).
(3) N-(5-Phospho-D-ribosyl)anthranilate <=> 1-(2-Carboxyphenylamino)-1-deoxy-D-ribulose 5-phosphate (R03509, EC 5.3.1.24). Catalysed by phosphoribosylanthranilate isomerase: DU500_15140.
(4) 1-(2-Carboxyphenylamino)-1-deoxy-D-ribulose 5-phosphate => Indoleglycerol phosphate. 1-(2-Carboxyphenylamino)-1-deoxy-D-ribulose 5-phosphate <=> Indoleglycerol phosphate + CO2 + H2O (R03508, EC 4.1.1.48). Catalysed by indole-3-glycerol phosphate synthase: DU500_08650.
(5) Indoleglycerol phosphate => L-Tryptophan. L-Serine + Indoleglycerol phosphate <=> L-Tryptophan + D-Glyceraldehyde 3-phosphate + H2O (R02722, EC 4.2.1.20). Catalysed by tryptophan synthase alpha chain: DU500_08660; tryptophan synthase beta chain: trpB (DU500_08655), trpB (DU500_11975).

## Threonine biosynthesis, aspartate => homoserine => threonine (module M00018, complete in this genome)
(1) L-Aspartate => 4-Phospho-L-aspartate. ATP + L-Aspartate <=> ADP + 4-Phospho-L-aspartate (R00480, EC 2.7.2.4). Catalysed by aspartate kinase: DU500_03325.
(2) 4-Phospho-L-aspartate => L-Aspartate 4-semialdehyde. L-Aspartate 4-semialdehyde + Orthophosphate + NADP+ <=> 4-Phospho-L-aspartate + NADPH + H+ (R02291, EC 1.2.1.11). Catalysed by aspartate-semialdehyde dehydrogenase: asd (DU500_11115).
(3) L-Aspartate 4-semialdehyde => L-Homoserine. L-Homoserine + NAD+ <=> L-Aspartate 4-semialdehyde + NADH + H+ (R01773, EC 1.1.1.3). Catalysed by homoserine dehydrogenase: DU500_01180. Alternatively: L-Homoserine + NADP+ <=> L-Aspartate 4-semialdehyde + NADPH + H+ (R01775, EC 1.1.1.3). Catalysed by homoserine dehydrogenase: DU500_01180.
(4) L-Homoserine => O-Phospho-L-homoserine. ATP + L-Homoserine <=> ADP + O-Phospho-L-homoserine (R01771, EC 2.7.1.39). Catalysed by homoserine kinase: DU500_00125.
(5) O-Phospho-L-homoserine => L-Threonine. O-Phospho-L-homoserine + H2O <=> L-Threonine + Orthophosphate (R01466, EC 4.2.3.1). Catalysed by threonine synthase: DU500_02995, DU500_04535, DU500_09585.

## Ornithine biosynthesis, mediated by LysW, glutamate => ornithine (module M00763, complete in this genome)
(1) L-Glutamate => LysW-L-glutamate. L-Glutamate + alpha-Aminoadipate carrier protein LysW + ATP <=> LysW-L-glutamate + ADP + Orthophosphate (R10929, EC 6.3.2.60). Catalysed by glutamate---[amino group carrier protein] ligase: lysX (DU500_03525).
(2) LysW-L-glutamate => LysW-L-glutamyl 5-phosphate. LysW-L-glutamate + ATP <=> LysW-L-glutamyl 5-phosphate + ADP (R10930, EC 2.7.2.19). Catalysed by [amino group carrier protein]-L-2-aminoadipate/L-glutamate 6-kinase: DU500_03515.
(3) LysW-L-glutamyl 5-phosphate => LysW-L-glutamate 5-semialdehyde. LysW-L-glutamyl 5-phosphate + NADPH + H+ <=> LysW-L-glutamate 5-semialdehyde + NADP+ + Orthophosphate (R10931, EC 1.2.1.106). Catalysed by [amino group carrier protein]-6-phospho-L-2-aminoadipate/5-phospho-L-glutamate reductase: DU500_03520.
(4) LysW-L-glutamate 5-semialdehyde => LysW-L-ornithine. LysW-L-glutamate 5-semialdehyde + L-Glutamate <=> LysW-L-ornithine + 2-Oxoglutarate (R10932, EC 2.6.1.-). Catalysed by [amino-group carrier protein]-gamma-(L-lysyl/L-ornithyl)-L-glutamate aminotransferase: DU500_03510.
(5) LysW-L-ornithine => L-Ornithine. LysW-L-ornithine + H2O <=> L-Ornithine + alpha-Aminoadipate carrier protein LysW (R10933, EC 3.5.1.132). Catalysed by [amino group carrier protein]-lysine/ornithine hydrolase: DU500_03505.

## Citrate cycle, first carbon oxidation, oxaloacetate => 2-oxoglutarate (module M00010, complete in this genome)
(1) Oxaloacetate + Acetyl-CoA => Citrate. Citrate + CoA <=> Acetyl-CoA + H2O + Oxaloacetate (R00351, EC 2.3.3.1, 2.3.3.5). Catalysed by citrate synthase: DU500_06685.
(2) Citrate => Isocitrate. Citrate <=> cis-Aconitate + H2O (R01325, EC 4.2.1.3). Catalysed by aconitate hydratase: DU500_04570, DU500_04630. Then: Isocitrate <=> cis-Aconitate + H2O (R01900, EC 4.2.1.3). Catalysed by aconitate hydratase: DU500_04570, DU500_04630. Alternatively: Citrate <=> Isocitrate (R01324, EC 4.2.1.3). Catalysed by aconitate hydratase: DU500_04570, DU500_04630.
(3) Isocitrate => 2-Oxoglutarate. Isocitrate + NADP+ <=> Oxalosuccinate + NADPH + H+ (R01899, EC 1.1.1.42). Catalysed by isocitrate dehydrogenase: icd (DU500_01050). Then: Oxalosuccinate <=> 2-Oxoglutarate + CO2 (R00268, EC 1.1.1.42). Catalysed by isocitrate dehydrogenase: icd. Alternatively: Isocitrate + NADP+ <=> 2-Oxoglutarate + CO2 + NADPH + H+ (R00267, EC 1.1.1.42). Catalysed by isocitrate dehydrogenase: icd.

## Proline biosynthesis, glutamate => proline (module M00015, complete in this genome)
(1) L-Glutamate => L-Glutamyl 5-phosphate. ATP + L-Glutamate <=> ADP + L-Glutamyl 5-phosphate (R00239, EC 2.7.2.11). Catalysed by glutamate 5-kinase: proB (DU500_11570).
(2) L-Glutamyl 5-phosphate => L-Glutamate 5-semialdehyde. L-Glutamate 5-semialdehyde + Orthophosphate + NADP+ <=> L-Glutamyl 5-phosphate + NADPH + H+ (R03313, EC 1.2.1.41). Catalysed by glutamate-5-semialdehyde dehydrogenase: DU500_11565.
(3) L-Glutamate 5-semialdehyde => (S)-1-Pyrroline-5-carboxylate. L-Glutamate 5-semialdehyde <=> (S)-1-Pyrroline-5-carboxylate + H2O (R03314). Non-enzymatic.
(4) (S)-1-Pyrroline-5-carboxylate => L-Proline. L-Proline + NADP+ <=> (S)-1-Pyrroline-5-carboxylate + NADPH + H+ (R01251, EC 1.5.1.2). Catalysed by pyrroline-5-carboxylate reductase: proC (DU500_11575).

## Arginine biosynthesis, ornithine => arginine (module M00844, complete in this genome)
(1) Carbamoyl phosphate + L-Ornithine => L-Citrulline. Carbamoyl phosphate + L-Ornithine <=> Orthophosphate + L-Citrulline (R01398, EC 2.1.3.3). Catalysed by ornithine carbamoyltransferase: argF (DU500_03500).
(2) L-Citrulline + L-Aspartate => N-(L-Arginino)succinate. ATP + L-Citrulline + L-Aspartate <=> AMP + Diphosphate + N-(L-Arginino)succinate (R01954, EC 6.3.4.5). Catalysed by argininosuccinate synthase: DU500_03530.
(3) N-(L-Arginino)succinate => L-Arginine + Fumarate. N-(L-Arginino)succinate <=> Fumarate + L-Arginine (R01086, EC 4.3.2.1). Catalysed by argininosuccinate lyase: argH (DU500_11500).

## Cysteine biosynthesis, serine => cysteine (module M00021, complete in this genome)
(1) L-Serine => O-Acetyl-L-serine. L-Serine + Acetyl-CoA <=> O-Acetyl-L-serine + CoA (R00586, EC 2.3.1.30). Catalysed by serine O-acetyltransferase: DU500_02370.
(2) O-Acetyl-L-serine + Hydrogen sulfide => L-Cysteine. O-Acetyl-L-serine + Hydrogen sulfide <=> L-Cysteine + Acetate (R00897, EC 2.5.1.47). Catalysed by cysteine synthase: cysK (DU500_03605), DU500_10340.

## Lysine biosynthesis, succinyl-DAP pathway, aspartate => lysine (module M00016, partly present)
(1) L-Aspartate => 4-Phospho-L-aspartate. Reaction R00480 (DU500_03325), as in step 1 of module M00018.
(2) 4-Phospho-L-aspartate => L-Aspartate 4-semialdehyde. Reaction R02291 (asd), as in step 2 of module M00018.
(3) L-Aspartate 4-semialdehyde => (2S,4S)-4-Hydroxy-2,3,4,5-tetrahydrodipicolinate. L-Aspartate 4-semialdehyde + Pyruvate <=> (2S,4S)-4-Hydroxy-2,3,4,5-tetrahydrodipicolinate + H2O (R10147, EC 4.3.3.7). Catalysed by 4-hydroxy-tetrahydrodipicolinate synthase: DU500_12040, DU500_16935.
(4) (2S,4S)-4-Hydroxy-2,3,4,5-tetrahydrodipicolinate => 2,3,4,5-Tetrahydrodipicolinate. 2,3,4,5-Tetrahydrodipicolinate + NAD+ + H2O <=> (2S,4S)-4-Hydroxy-2,3,4,5-tetrahydrodipicolinate + NADH + H+ (R04198, EC 1.17.1.8). Catalysed by 4-hydroxy-tetrahydrodipicolinate reductase: dapB (DU500_12045). Alternatively: 2,3,4,5-Tetrahydrodipicolinate + NADP+ + H2O <=> (2S,4S)-4-Hydroxy-2,3,4,5-tetrahydrodipicolinate + NADPH + H+ (R04199, EC 1.17.1.8). Catalysed by 4-hydroxy-tetrahydrodipicolinate reductase: dapB.
(5) 2,3,4,5-Tetrahydrodipicolinate => N-Succinyl-2-L-amino-6-oxoheptanedioate. Succinyl-CoA + 2,3,4,5-Tetrahydrodipicolinate + H2O <=> CoA + N-Succinyl-2-L-amino-6-oxoheptanedioate (R04365, EC 2.3.1.117). Catalysed by 2,3,4,5-tetrahydropyridine-2,6-dicarboxylate N-succinyltransferase: DU500_12050.
(6) N-Succinyl-2-L-amino-6-oxoheptanedioate => N-Succinyl-LL-2,6-diaminoheptanedioate. Reaction R04475. No gene is listed for this step.
(7) N-Succinyl-LL-2,6-diaminoheptanedioate => LL-2,6-Diaminoheptanedioate. N-Succinyl-LL-2,6-diaminoheptanedioate + H2O <=> Succinate + LL-2,6-Diaminoheptanedioate (R02734, EC 3.5.1.18). Catalysed by succinyl-diaminopimelate desuccinylase: DU500_07930, DU500_07935, DU500_12065, DU500_12660.
(8) LL-2,6-Diaminoheptanedioate <=> meso-2,6-Diaminoheptanedioate (R02735, EC 5.1.1.7). Catalysed by diaminopimelate epimerase: dapF (DU500_12060).
(9) meso-2,6-Diaminoheptanedioate => L-Lysine. meso-2,6-Diaminoheptanedioate <=> L-Lysine + CO2 (R00451, EC 4.1.1.20). Catalysed by diaminopimelate decarboxylase: lysA (DU500_12055).

## Histidine biosynthesis, PRPP => histidine (module M00026, partly present)
(1) 5-Phospho-alpha-D-ribose 1-diphosphate => 1-(5-Phospho-D-ribosyl)-ATP. 1-(5-Phospho-D-ribosyl)-ATP + Diphosphate <=> ATP + 5-Phospho-alpha-D-ribose 1-diphosphate (R01071, EC 2.4.2.17). Catalysed by ATP phosphoribosyltransferase: DU500_01700.
(2) 1-(5-Phospho-D-ribosyl)-ATP => Phosphoribosyl-AMP. 1-(5-Phospho-D-ribosyl)-ATP + H2O <=> Phosphoribosyl-AMP + Diphosphate (R04035, EC 3.6.1.31). Catalysed by phosphoribosyl-ATP pyrophosphohydrolase: hisE (DU500_05480).
(3) Phosphoribosyl-AMP => 5-(5-Phospho-D-ribosylaminoformimino)-1-(5-phosphoribosyl)-imidazole-4-carboxamide. Phosphoribosyl-AMP + H2O <=> 5-(5-Phospho-D-ribosylaminoformimino)-1-(5-phosphoribosyl)-imidazole-4-carboxamide (R04037, EC 3.5.4.19). Catalysed by phosphoribosyl-AMP cyclohydrolase: DU500_02390.
(4) 5-(5-Phospho-D-ribosylaminoformimino)-1-(5-phosphoribosyl)-imidazole-4-carboxamide <=> N-(5'-Phospho-D-1'-ribulosylformimino)-5-amino-1-(5''-phospho-D-ribosyl)-4-imidazolecarboxamide (R04640, EC 5.3.1.16). Catalysed by phosphoribosylformimino-5-aminoimidazole carboxamide ribotide isomerase: DU500_02375.
(5) N-(5'-Phospho-D-1'-ribulosylformimino)-5-amino-1-(5''-phospho-D-ribosyl)-4-imidazolecarboxamide => D-erythro-1-(Imidazol-4-yl)glycerol 3-phosphate. N-(5'-Phospho-D-1'-ribulosylformimino)-5-amino-1-(5''-phospho-D-ribosyl)-4-imidazolecarboxamide + L-Glutamine <=> D-erythro-1-(Imidazol-4-yl)glycerol 3-phosphate + 1-(5'-Phosphoribosyl)-5-amino-4-imidazolecarboxamide + L-Glutamate (R04558, EC 4.3.2.10). Catalysed by imidazole glycerol-phosphate synthase subunit HisF: DU500_12005; imidazole glycerol-phosphate synthase subunit HisH: DU500_06775.
(6) D-erythro-1-(Imidazol-4-yl)glycerol 3-phosphate => 3-(Imidazol-4-yl)-2-oxopropyl phosphate. D-erythro-1-(Imidazol-4-yl)glycerol 3-phosphate <=> 3-(Imidazol-4-yl)-2-oxopropyl phosphate + H2O (R03457, EC 4.2.1.19). Catalysed by imidazoleglycerol-phosphate dehydratase: DU500_02365.
(7) 3-(Imidazol-4-yl)-2-oxopropyl phosphate => L-Histidinol phosphate. L-Histidinol phosphate + 2-Oxoglutarate <=> 3-(Imidazol-4-yl)-2-oxopropyl phosphate + L-Glutamate (R03243, EC 2.6.1.9). Catalysed by histidinol-phosphate aminotransferase: DU500_09280.
(8) L-Histidinol phosphate => L-Histidinol. Reaction R03013. No gene is listed for this step.
(9) L-Histidinol => L-Histidinal. L-Histidinol + NAD+ <=> L-Histidinal + NADH + H+ (R03012, EC 1.1.1.23). Catalysed by histidinol dehydrogenase: hisD (DU500_10015).
(10) L-Histidinal => L-Histidine. L-Histidinal + H2O + NAD+ <=> L-Histidine + NADH + H+ (R01163, EC 1.1.1.23). Catalysed by histidinol dehydrogenase: hisD.

## Methionine biosynthesis, aspartate => homoserine => methionine (module M00017, partly present)
(1) L-Aspartate => 4-Phospho-L-aspartate. Reaction R00480 (DU500_03325), as in step 1 of module M00018.
(2) 4-Phospho-L-aspartate => L-Aspartate 4-semialdehyde. Reaction R02291 (asd), as in step 2 of module M00018.
(3) L-Aspartate 4-semialdehyde => L-Homoserine. Reaction R01773 (DU500_01180), as in step 3 of module M00018. Alternatively: Reaction R01775 (DU500_01180), as in step 3 of module M00018.
(4) L-Homoserine => O-Succinyl-L-homoserine. Succinyl-CoA + L-Homoserine <=> CoA + O-Succinyl-L-homoserine (R01777, EC 2.3.1.46). Catalysed by homoserine O-acetyltransferase/O-succinyltransferase: metX (DU500_02930), DU500_03495.
(5) O-Succinyl-L-homoserine => L-Cystathionine. Reaction R03260. No gene is listed for this step.
(6) From the product of step 3: L-Homoserine => O-Phospho-L-homoserine. Reaction R01771 (DU500_00125), as in step 4 of module M00018.
(7) O-Phospho-L-homoserine => L-Cystathionine. Reaction R13363. No gene is listed for this step.
(8) L-Cystathionine => L-Homocysteine. Reaction R01286. No gene is listed for this step.
(9) L-Homocysteine => L-Methionine. 5-Methyltetrahydropteroyltri-L-glutamate + L-Homocysteine <=> Tetrahydropteroyltri-L-glutamate + L-Methionine (R04405, EC 2.1.1.14). Catalysed by 5-methyltetrahydropteroyltriglutamate--homocysteine methyltransferase: DU500_10215, DU500_10220.

## Shikimate pathway, phosphoenolpyruvate + erythrose-4P => chorismate (module M00022, partly present)
(1) Phosphoenolpyruvate + D-Erythrose 4-phosphate => 2-Dehydro-3-deoxy-D-arabino-heptonate 7-phosphate. Reaction R01826. No gene is listed for this step.
(2) 2-Dehydro-3-deoxy-D-arabino-heptonate 7-phosphate => 3-Dehydroquinate. Reaction R03083. No gene is listed for this step.
(3) 3-Dehydroquinate => 3-Dehydroshikimate. 3-Dehydroquinate <=> 3-Dehydroshikimate + H2O (R03084, EC 4.2.1.10). Catalysed by 3-dehydroquinate dehydratase I: DU500_08590.
(4) 3-Dehydroshikimate => Shikimate. Shikimate + NADP+ <=> 3-Dehydroshikimate + NADPH + H+ (R02413, EC 1.1.1.25). Catalysed by shikimate dehydrogenase: DU500_09670.
(5) Shikimate => Shikimate 3-phosphate. ATP + Shikimate <=> ADP + Shikimate 3-phosphate (R02412, EC 2.7.1.71). Catalysed by shikimate kinase: DU500_09490.
(6) Shikimate 3-phosphate => 5-O-(1-Carboxyvinyl)-3-phosphoshikimate. Phosphoenolpyruvate + Shikimate 3-phosphate <=> Orthophosphate + 5-O-(1-Carboxyvinyl)-3-phosphoshikimate (R03460, EC 2.5.1.19). Catalysed by 3-phosphoshikimate 1-carboxyvinyltransferase: aroA (DU500_09345).
(7) 5-O-(1-Carboxyvinyl)-3-phosphoshikimate => Chorismate. 5-O-(1-Carboxyvinyl)-3-phosphoshikimate <=> Chorismate + Orthophosphate (R01714, EC 4.2.3.5). Catalysed by chorismate synthase: DU500_09340.

## Lysine biosynthesis, mediated by LysW, 2-aminoadipate => lysine (module M00031, partly present)
(1) L-2-Aminoadipate => LysW-gamma-L-alpha-aminoadipate. Reaction R09775. No gene is listed for this step.
(2) LysW-gamma-L-alpha-aminoadipate => LysW-gamma-L-alpha-aminoadipyl 6-phosphate. LysW-gamma-L-alpha-aminoadipate + ATP <=> LysW-gamma-L-alpha-aminoadipyl 6-phosphate + ADP (R09776, EC 2.7.2.17). Catalysed by [amino group carrier protein]-L-2-aminoadipate/L-glutamate 6-kinase: DU500_03515.
(3) LysW-gamma-L-alpha-aminoadipyl 6-phosphate => LysW-gamma-L-alpha-aminoadipate 6-semialdehyde. LysW-gamma-L-alpha-aminoadipyl 6-phosphate + NADPH + H+ <=> LysW-gamma-L-alpha-aminoadipate 6-semialdehyde + NADP+ + Orthophosphate (R09777, EC 1.2.1.103). Catalysed by [amino group carrier protein]-6-phospho-L-2-aminoadipate/5-phospho-L-glutamate reductase: DU500_03520.
(4) LysW-gamma-L-alpha-aminoadipate 6-semialdehyde => LysW-gamma-L-lysine. LysW-gamma-L-alpha-aminoadipate 6-semialdehyde + L-Glutamate <=> LysW-gamma-L-lysine + 2-Oxoglutarate (R09778, EC 2.6.1.118). Catalysed by [amino-group carrier protein]-gamma-(L-lysyl/L-ornithyl)-L-glutamate aminotransferase: DU500_03510.
(5) LysW-gamma-L-lysine => L-Lysine. LysW-gamma-L-lysine + H2O <=> L-Lysine + alpha-Aminoadipate carrier protein LysW (R09779, EC 3.5.1.130). Catalysed by [amino group carrier protein]-lysine/ornithine hydrolase: DU500_03505.

## Phenylalanine biosynthesis, chorismate => phenylpyruvate => phenylalanine (module M00024, partly present)
(1) Chorismate <=> Prephenate (R01715, EC 5.4.99.5). Catalysed by chorismate mutase: DU500_09495.
(2) Prephenate => Phenylpyruvate. Prephenate <=> Phenylpyruvate + H2O + CO2 (R01373, EC 4.2.1.51). Catalysed by prephenate dehydratase: DU500_06765.
(3) Phenylpyruvate => L-Phenylalanine. L-Phenylalanine + 2-Oxoglutarate <=> Phenylpyruvate + L-Glutamate (R00694, EC 2.6.1.1, 2.6.1.9). Catalysed by aspartate aminotransferase: DU500_07105, DU500_10895, DU500_12115; histidinol-phosphate aminotransferase: DU500_09280.

## Tyrosine biosynthesis, chorismate => HPP => tyrosine (module M00025, partly present)
(1) Chorismate => Prephenate. Reaction R01715 (DU500_09495), as in step 1 of module M00024.
(2) Prephenate => 3-(4-Hydroxyphenyl)pyruvate. Prephenate + NAD+ <=> 3-(4-Hydroxyphenyl)pyruvate + CO2 + NADH + H+ (R01728, EC 1.3.1.12). Catalysed by prephenate dehydrogenase: DU500_09540.
(3) 3-(4-Hydroxyphenyl)pyruvate => L-Tyrosine. L-Tyrosine + 2-Oxoglutarate <=> 3-(4-Hydroxyphenyl)pyruvate + L-Glutamate (R00734, EC 2.6.1.1, 2.6.1.9). Catalysed by aspartate aminotransferase: DU500_07105, DU500_10895, DU500_12115; histidinol-phosphate aminotransferase: DU500_09280.

## Isoleucine biosynthesis, pyruvate => 2-oxobutanoate (module M00535, partly present)
(1) Pyruvate => (R)-2-Methylmalate. Reaction R07399. No gene is listed for this step.
(2) (R)-2-Methylmalate => 2-Methylmaleate. (R)-2-Methylmalate <=> 2-Methylmaleate + H2O (R03896, EC 4.2.1.35). Catalysed by 3-isopropylmalate/(R)-2-methylmalate dehydratase large subunit: leuC (DU500_13645); 3-isopropylmalate/(R)-2-methylmalate dehydratase small subunit: leuD (DU500_13640).
(3) 2-Methylmaleate => D-erythro-3-Methylmalate. 2-Methylmaleate + H2O <=> D-erythro-3-Methylmalate (R03898, EC 4.2.1.35). Catalysed by 3-isopropylmalate/(R)-2-methylmalate dehydratase large subunit: leuC; 3-isopropylmalate/(R)-2-methylmalate dehydratase small subunit: leuD.
(4) D-erythro-3-Methylmalate => 2-Oxobutanoate. 2-Oxobutanoate + CO2 + NADH + H+ <=> D-erythro-3-Methylmalate + NAD+ (R00994, EC 1.1.1.85). Catalysed by 3-isopropylmalate dehydrogenase: DU500_13635.

## Serine biosynthesis, glycerate-3P => serine (module M00020, partly present)
(1) 3-Phospho-D-glycerate <=> 3-Phosphonooxypyruvate. 3-Phospho-D-glycerate + NAD+ <=> 3-Phosphonooxypyruvate + NADH + H+ (R01513, EC 1.1.1.95). Catalysed by D-3-phosphoglycerate dehydrogenase / 2-oxoglutarate reductase: DU500_01455, DU500_02355, DU500_02975, DU500_10795.
(2) 3-Phosphonooxypyruvate <=> O-Phospho-L-serine. Reaction R04173. No gene is listed for this step.
(3) O-Phospho-L-serine => L-Serine. O-Phospho-L-serine + H2O <=> L-Serine + Orthophosphate (R00582, EC 3.1.3.3). Catalysed by phosphoserine phosphatase: serB (DU500_02970).

## Further reactions
* N-Acetyl-L-citrulline => L-Citrulline. N-Acetyl-L-citrulline + H2O <=> Acetate + L-Citrulline (R09107, EC 3.5.1.16). Catalysed by acetylornithine deacetylase: DU500_00875.
* L-Threonine => 2-Oxobutanoate. L-Threonine <=> 2-Oxobutanoate + Ammonia (R00996, EC 4.3.1.19). Catalysed by threonine dehydratase: DU500_02485, DU500_06695.
* L-Methionine => S-Adenosyl-L-methionine. Orthophosphate + Diphosphate + S-Adenosyl-L-methionine <=> ATP + L-Methionine + H2O (R00177, EC 2.5.1.6). Catalysed by S-adenosylmethionine synthetase: DU500_10325.
* N-Acetylornithine => L-Ornithine. N-Acetylornithine + H2O <=> Acetate + L-Ornithine (R00669, EC 3.5.1.16). Catalysed by acetylornithine deacetylase: DU500_00875.
* L-Arginine => L-Ornithine + Urea. L-Arginine + H2O <=> L-Ornithine + Urea (R00551, EC 3.5.3.1). Catalysed by arginase: rocF (DU500_13575).
* D-Ribulose 5-phosphate <=> D-Ribose 5-phosphate. D-Ribose 5-phosphate <=> D-Ribulose 5-phosphate (R01056, EC 5.3.1.6). Catalysed by ribose 5-phosphate isomerase A: DU500_02760.
* D-Fructose 1,6-bisphosphate <=> D-Glyceraldehyde 3-phosphate. D-Fructose 1,6-bisphosphate <=> Glycerone phosphate + D-Glyceraldehyde 3-phosphate (R01068, EC 4.1.2.13). Catalysed by fructose-bisphosphate aldolase, class I: DU500_12945; fructose-bisphosphate aldolase / 2-amino-3,7-dideoxy-D-threo-hept-6-ulosonate synthase: DU500_08665.
* L-Arogenate => L-Phenylalanine. L-Arogenate <=> L-Phenylalanine + H2O + CO2 (R00691, EC 4.2.1.51). Catalysed by prephenate dehydratase: DU500_06765.
* D-Ribose 5-phosphate => 5-Phospho-alpha-D-ribose 1-diphosphate. ATP + D-Ribose 5-phosphate <=> AMP + 5-Phospho-alpha-D-ribose 1-diphosphate (R01049, EC 2.7.6.1). Catalysed by ribose-phosphate pyrophosphokinase: DU500_02280.
* 3-Methyl-2-oxobutanoic acid => alpha-Isopropylmalate. alpha-Isopropylmalate + CoA <=> Acetyl-CoA + 3-Methyl-2-oxobutanoic acid + H2O (R01213, EC 2.3.3.13). Catalysed by 2-isopropylmalate synthase: DU500_13670.
* alpha-Isopropylmalate => (2R,3S)-3-Isopropylmalate. (2R,3S)-3-Isopropylmalate <=> alpha-Isopropylmalate (R10170, EC 4.2.1.33). Catalysed by 3-isopropylmalate/(R)-2-methylmalate dehydratase large subunit: leuC; 3-isopropylmalate/(R)-2-methylmalate dehydratase small subunit: leuD.
* (2R,3S)-3-Isopropylmalate => 4-Methyl-2-oxopentanoate. (2R,3S)-3-Isopropylmalate + NAD+ <=> 4-Methyl-2-oxopentanoate + CO2 + NADH + H+ (R10052, EC 1.1.1.85). Catalysed by 3-isopropylmalate dehydrogenase: DU500_13635.
* L-Aspartate <=> Oxaloacetate. L-Aspartate + 2-Oxoglutarate <=> Oxaloacetate + L-Glutamate (R00355, EC 2.6.1.1). Catalysed by aspartate aminotransferase: DU500_07105, DU500_10895, DU500_12115.
* L-Glutamate => L-Glutamine. ATP + L-Glutamate + Ammonia <=> ADP + Orthophosphate + L-Glutamine (R00253, EC 6.3.1.2). Catalysed by glutamine synthetase: glnA (DU500_02075), DU500_02455.
* L-Threonine <=> Glycine. L-Threonine <=> Glycine + Acetaldehyde (R00751, EC 4.1.2.48). Catalysed by threonine aldolase: DU500_02055.
* Glycine <=> L-Serine. 5,10-Methylenetetrahydrofolate + Glycine + H2O <=> Tetrahydrofolate + L-Serine (R00945, EC 2.1.2.1). Catalysed by glycine hydroxymethyltransferase: DU500_02420, DU500_16020.
* L-Serine => Pyruvate. L-Serine <=> Pyruvate + Ammonia (R00220, EC 4.3.1.19). Catalysed by threonine dehydratase: DU500_02485, DU500_06695.
* (S)-1-Pyrroline-5-carboxylate => L-Proline. L-Proline + NAD+ <=> (S)-1-Pyrroline-5-carboxylate + NADH + H+ (R01248, EC 1.5.1.2). Catalysed by pyrroline-5-carboxylate reductase: proC.
* O-Phospho-L-serine => L-Cysteine. O-Phospho-L-serine + Hydrogen sulfide <=> L-Cysteine + Orthophosphate (R07274, EC 2.5.1.47). Catalysed by cysteine synthase: cysK, DU500_10340.
* L-Histidinol => L-Histidine. L-Histidinol + 2 NAD+ + H2O <=> L-Histidine + 2 NADH + 2 H+ (R01158, EC 1.1.1.23). Catalysed by histidinol dehydrogenase: hisD.
* L-Leucine <=> 4-Methyl-2-oxopentanoate. L-Leucine + 2-Oxoglutarate <=> 4-Methyl-2-oxopentanoate + L-Glutamate (R01090, EC 2.6.1.42). Catalysed by branched-chain amino acid aminotransferase: DU500_05355, DU500_09680, DU500_16970.

## Modules complete in this genome
* Valine/isoleucine biosynthesis, pyruvate => valine / 2-oxobutanoate => isoleucine (M00019)
* Cysteine biosynthesis, serine => cysteine (M00021)
* Tryptophan biosynthesis, chorismate => tryptophan (M00023)
* Citrate cycle, first carbon oxidation, oxaloacetate => 2-oxoglutarate (M00010)
* Glycolysis, core module involving three-carbon compounds (M00002)
* PRPP biosynthesis, ribose-5P => PRPP (M00005)
* Proline biosynthesis, glutamate => proline (M00015)
* Threonine biosynthesis, aspartate => homoserine => threonine (M00018)
* Ornithine biosynthesis, mediated by LysW, glutamate => ornithine (M00763)
* Isoleucine biosynthesis, threonine => 2-oxobutanoate => isoleucine (M00570)
* Leucine biosynthesis, 2-oxoisovalerate => 2-oxoisocaproate (M00432)
* Arginine biosynthesis, ornithine => arginine (M00844)
